# Microbial metabolism in diverse environments - Serratia rubidaea (part 3 of 3)
KEGG pathway srz01120
Organism: Serratia rubidaea (Prokaryotes > Bacteria > Enterobacteria > Serratia)
Genes are placed on KEGG's reference pathway by orthology. The organism may not use every step.

Further reactions:
(R)-Lactate <=> Pyruvate. (R)-Lactate + NAD+ <=> Pyruvate + NADH + H+ (R00704, EC 1.1.1.28). Catalysed by D-lactate dehydrogenase (quinone): AXX16_3813; D-lactate dehydrogenase: AXX16_2991.
Ethanol <=> Acetaldehyde. Ethanol + NADP+ <=> Acetaldehyde + NADPH + H+ (R00746, EC 1.1.1.2). Catalysed by alcohol dehydrogenase (NADP+): AXX16_0968, AXX16_2858.
Ethanol <=> Acetaldehyde. Ethanol + NAD+ <=> Acetaldehyde + NADH + H+ (R00754, EC 1.1.1.1). Catalysed by S-(hydroxymethyl)glutathione dehydrogenase / alcohol dehydrogenase: AXX16_3631; acetaldehyde dehydrogenase / alcohol dehydrogenase: AXX16_0496, AXX16_2677; alcohol dehydrogenase, propanol-preferring: AXX16_0930, AXX16_1282; alcohol dehydrogenase: AXX16_1664; alcohol / (R,R)-butanediol / aldehyde dehydrogenase: AXX16_3425.
D-Fructose 1-phosphate <=> Glycerone phosphate. D-Fructose 1-phosphate <=> Glycerone phosphate + D-Glyceraldehyde (R02568, EC 4.1.2.13). Catalysed by fructose-bisphosphate aldolase, class II: AXX16_1419; fructose-bisphosphate aldolase, class I: AXX16_1744.
D-Glucose 1-phosphate <=> alpha-D-Glucose. D-Glucose 1-phosphate + H2O <=> alpha-D-Glucose + Orthophosphate (R00947, EC 3.1.3.10). Catalysed by glucose-1-phosphatase: AXX16_2151; glucose-1-phosphatase: AXX16_0594.
alpha-D-Glucose <=> beta-D-Glucose (R01602, EC 5.1.3.3). Catalysed by aldose 1-epimerase: AXX16_3874.
D-Glucono-1,5-lactone <=> D-Gluconic acid. D-Glucono-1,5-lactone + H2O <=> D-Gluconic acid (R01519, EC 3.1.1.17). Catalysed by gluconolactonase: AXX16_3565.
beta-D-Glucose <=> beta-D-Glucose 6-phosphate. ATP + beta-D-Glucose <=> ADP + beta-D-Glucose 6-phosphate (R01600, EC 2.7.1.2). Catalysed by glucokinase: AXX16_1880.
alpha-D-Glucose <=> alpha-D-Glucose 6-phosphate. ATP + alpha-D-Glucose <=> ADP + alpha-D-Glucose 6-phosphate (R01786, EC 2.7.1.2). Catalysed by glucokinase: AXX16_1880.
D-Glucose 1-phosphate <=> alpha-D-Glucose 6-phosphate (R00959, EC 5.4.2.2). Catalysed by phosphoglucomutase: AXX16_3938.
Butanal <=> Butanoyl-CoA. Butanal + CoA + NAD+ <=> Butanoyl-CoA + NADH + H+ (R01172, EC 1.2.1.10). Catalysed by acetaldehyde dehydrogenase (acetylating): AXX16_0066; acetaldehyde dehydrogenase / alcohol dehydrogenase: AXX16_0496, AXX16_2677.
Butanoyl-CoA <=> Crotonoyl-CoA. Butanoyl-CoA + NAD+ <=> Crotonoyl-CoA + NADH + H+ (R01171, EC 1.3.1.44). Catalysed by enoyl-[acyl-carrier protein] reductase / trans-2-enoyl-CoA reductase (NAD+): AXX16_2964.
myo-Inositol <=> 2,4,6/3,5-Pentahydroxycyclohexanone. myo-Inositol + NAD+ <=> 2,4,6/3,5-Pentahydroxycyclohexanone + NADH + H+ (R01183, EC 1.1.1.18). Catalysed by myo-inositol 2-dehydrogenase / D-chiro-inositol 1-dehydrogenase: AXX16_0761, AXX16_2801.
2,4,6/3,5-Pentahydroxycyclohexanone <=> 3D-3,5/4-Trihydroxycyclohexane-1,2-dione. 2,4,6/3,5-Pentahydroxycyclohexanone <=> 3D-3,5/4-Trihydroxycyclohexane-1,2-dione + H2O (R02782, EC 4.2.1.44). Catalysed by inosose dehydratase: AXX16_0763, AXX16_2803.
3D-3,5/4-Trihydroxycyclohexane-1,2-dione <=> 5-Deoxy-D-glucuronate. 3D-3,5/4-Trihydroxycyclohexane-1,2-dione + H2O <=> 5-Deoxy-D-glucuronate (R08603, EC 3.7.1.22). Catalysed by 3D-(3,5/4)-trihydroxycyclohexane-1,2-dione acylhydrolase (decyclizing): AXX16_0760.
5-Deoxy-D-glucuronate <=> 2-Deoxy-5-keto-D-gluconic acid (R08503, EC 5.3.1.30). Catalysed by 5-deoxy-glucuronate isomerase: AXX16_0756.
2-Deoxy-5-keto-D-gluconic acid <=> 2-Deoxy-5-keto-D-gluconic acid 6-phosphate. 2-Deoxy-5-keto-D-gluconic acid + ATP <=> 2-Deoxy-5-keto-D-gluconic acid 6-phosphate + ADP (R05661, EC 2.7.1.92). Catalysed by 5-dehydro-2-deoxygluconokinase: AXX16_0758.
Benzoyl phosphate <=> Benzoate. Benzoyl phosphate + H2O <=> Benzoate + Orthophosphate (R01421, EC 3.6.1.7). Catalysed by acylphosphatase: AXX16_3427.
D-Glucuronate <=> D-Fructuronate (R01482, EC 5.3.1.12). Catalysed by glucuronate isomerase: AXX16_1098.
Pyridoxamine <=> Pyridoxal. Pyridoxamine + H2O + Oxygen <=> Pyridoxal + Ammonia + Hydrogen peroxide (R01710, EC 1.4.3.5). Catalysed by pyridoxamine 5'-phosphate oxidase: AXX16_3058.
Pyridoxine <=> Pyridoxal. Pyridoxine + Oxygen <=> Pyridoxal + Hydrogen peroxide (R01711, EC 1.4.3.5). Catalysed by pyridoxamine 5'-phosphate oxidase: AXX16_3058.
L-Homoserine <=> O-Phospho-L-homoserine. ATP + L-Homoserine <=> ADP + O-Phospho-L-homoserine (R01771, EC 2.7.1.39). Catalysed by homoserine kinase: AXX16_4479.
O-Phospho-L-homoserine <=> L-Threonine. O-Phospho-L-homoserine + H2O <=> L-Threonine + Orthophosphate (R01466, EC 4.2.3.1). Catalysed by threonine synthase: AXX16_4478.
L-Threonine <=> Glycine. L-Threonine <=> Glycine + Acetaldehyde (R00751, EC 4.1.2.48). Catalysed by threonine aldolase: AXX16_3518.
L-Homoserine <=> L-Aspartate 4-semialdehyde. L-Homoserine + NAD+ <=> L-Aspartate 4-semialdehyde + NADH + H+ (R01773, EC 1.1.1.3). Catalysed by bifunctional aspartokinase / homoserine dehydrogenase 1: AXX16_4480; bifunctional aspartokinase / homoserine dehydrogenase 2: AXX16_0680.
L-Homoserine <=> L-Aspartate 4-semialdehyde. L-Homoserine + NADP+ <=> L-Aspartate 4-semialdehyde + NADPH + H+ (R01775, EC 1.1.1.3). Catalysed by bifunctional aspartokinase / homoserine dehydrogenase 1: AXX16_4480; bifunctional aspartokinase / homoserine dehydrogenase 2: AXX16_0680.
L-Homoserine <=> O-Succinyl-L-homoserine. Succinyl-CoA + L-Homoserine <=> CoA + O-Succinyl-L-homoserine (R01777, EC 2.3.1.46). Catalysed by homoserine O-succinyltransferase/O-acetyltransferase: AXX16_0914.
2,4-Diketo-3-deoxy-L-fuconate <=> (S)-Lactate. 2,4-Diketo-3-deoxy-L-fuconate + H2O <=> (S)-Lactate + Pyruvate (R10691, EC 3.7.1.26). Catalysed by 2,4-didehydro-3-deoxy-L-rhamnonate hydrolase: AXX16_4524.
D-Mannonate <=> D-Fructuronate. D-Mannonate + NAD+ <=> D-Fructuronate + NADH + H+ (R02454, EC 1.1.1.57). Catalysed by fructuronate reductase: AXX16_2086.
Trimethylamine N-oxide <=> Trimethylamine. Trimethylamine + 2 Ferricytochrome c + H2O <=> Trimethylamine N-oxide + 2 Ferrocytochrome c + 2 H+ (R02560, EC 1.7.2.3). Catalysed by trimethylamine-N-oxide reductase (cytochrome c): AXX16_2091.
epsilon-Caprolactone <=> 6-Hydroxyhexanoic acid. epsilon-Caprolactone + H2O <=> 6-Hydroxyhexanoic acid (R03751, EC 3.1.1.17). Catalysed by gluconolactonase: AXX16_3565.
4-Hydroxyphenylacetate <=> 3,4-Dihydroxyphenylacetate. 4-Hydroxyphenylacetate + Oxygen + NADH + H+ <=> 3,4-Dihydroxyphenylacetate + NAD+ + H2O (R02698, EC 1.14.14.9). Catalysed by 4-hydroxyphenylacetate 3-monooxygenase: AXX16_4529; flavin reductase (NADH): AXX16_4528.
N-Succinyl-LL-2,6-diaminoheptanedioate <=> LL-2,6-Diaminoheptanedioate. N-Succinyl-LL-2,6-diaminoheptanedioate + H2O <=> Succinate + LL-2,6-Diaminoheptanedioate (R02734, EC 3.5.1.18). Catalysed by succinyl-diaminopimelate desuccinylase: AXX16_1791.
LL-2,6-Diaminoheptanedioate <=> meso-2,6-Diaminoheptanedioate (R02735, EC 5.1.1.7). Catalysed by diaminopimelate epimerase: AXX16_0374.
meso-2,6-Diaminoheptanedioate <=> L-Lysine. meso-2,6-Diaminoheptanedioate <=> L-Lysine + CO2 (R00451, EC 4.1.1.20). Catalysed by diaminopimelate decarboxylase: AXX16_1496.
D-Fructose <=> D-Fructose 1-phosphate. Protein N(pi)-phospho-L-histidine + D-Fructose <=> Protein histidine + D-Fructose 1-phosphate (R03232, EC 2.7.1.202). Catalysed by fructose PTS system EIIBC or EIIC component: AXX16_2096.
2-Carboxy-2,5-dihydro-5-oxofuran-2-acetate <=> 2-Oxo-2,3-dihydrofuran-5-acetate. 2-Carboxy-2,5-dihydro-5-oxofuran-2-acetate <=> 2-Oxo-2,3-dihydrofuran-5-acetate + CO2 (R03470, EC 4.1.1.44). Catalysed by 4-carboxymuconolactone decarboxylase: AXX16_3801.
7-Methyl-3-oxo-6-octenoyl-CoA <=> 5-Methylhex-4-enoyl-CoA + Acetyl-CoA. 7-Methyl-3-oxo-6-octenoyl-CoA + CoA <=> 5-Methylhex-4-enoyl-CoA + Acetyl-CoA (R08091, EC 2.3.1.16). Catalysed by acetyl-CoA acyltransferase: AXX16_0290, AXX16_1905.
(2E)-5-Methylhexa-2,4-dienoyl-CoA <=> 3-Hydroxy-5-methylhex-4-enoyl-CoA. (2E)-5-Methylhexa-2,4-dienoyl-CoA + H2O <=> 3-Hydroxy-5-methylhex-4-enoyl-CoA (R08093, EC 4.2.1.17). Catalysed by enoyl-CoA hydratase: AXX16_2187; 3-hydroxyacyl-CoA dehydrogenase / enoyl-CoA hydratase / 3-hydroxybutyryl-CoA epimerase: AXX16_1906; 3-hydroxyacyl-CoA dehydrogenase / enoyl-CoA hydratase / 3-hydroxybutyryl-CoA epimerase / enoyl-CoA isomerase: AXX16_0289.
3-Hydroxy-5-methylhex-4-enoyl-CoA <=> 5-Methyl-3-oxo-4-hexenoyl-CoA. 3-Hydroxy-5-methylhex-4-enoyl-CoA + NAD+ <=> 5-Methyl-3-oxo-4-hexenoyl-CoA + NADH + H+ (R08094, EC 1.1.1.35). Catalysed by 3-hydroxyacyl-CoA dehydrogenase / enoyl-CoA hydratase / 3-hydroxybutyryl-CoA epimerase: AXX16_1906; 3-hydroxyacyl-CoA dehydrogenase / enoyl-CoA hydratase / 3-hydroxybutyryl-CoA epimerase / enoyl-CoA isomerase: AXX16_0289.
5-Methyl-3-oxo-4-hexenoyl-CoA <=> 3-Methylcrotonyl-CoA. 5-Methyl-3-oxo-4-hexenoyl-CoA + CoA <=> 3-Methylcrotonyl-CoA + Acetyl-CoA (R08095, EC 2.3.1.16). Catalysed by acetyl-CoA acyltransferase: AXX16_0290, AXX16_1905.
2-Aminoethylphosphonate <=> Phosphonoacetaldehyde. 2-Aminoethylphosphonate + Pyruvate <=> Phosphonoacetaldehyde + L-Alanine (R04152, EC 2.6.1.37). Catalysed by 2-aminoethylphosphonate-pyruvate transaminase: AXX16_3184.
O-Phospho-L-serine <=> 3-Phosphonooxypyruvate. O-Phospho-L-serine + 2-Oxoglutarate <=> 3-Phosphonooxypyruvate + L-Glutamate (R04173, EC 2.6.1.52). Catalysed by phosphoserine aminotransferase: AXX16_3485.
2,3,4,5-Tetrahydrodipicolinate <=> (2S,4S)-4-Hydroxy-2,3,4,5-tetrahydrodipicolinate. 2,3,4,5-Tetrahydrodipicolinate + NAD+ + H2O <=> (2S,4S)-4-Hydroxy-2,3,4,5-tetrahydrodipicolinate + NADH + H+ (R04198, EC 1.17.1.8). Catalysed by 4-hydroxy-tetrahydrodipicolinate reductase: AXX16_4457.
2,3,4,5-Tetrahydrodipicolinate <=> (2S,4S)-4-Hydroxy-2,3,4,5-tetrahydrodipicolinate. 2,3,4,5-Tetrahydrodipicolinate + NADP+ + H2O <=> (2S,4S)-4-Hydroxy-2,3,4,5-tetrahydrodipicolinate + NADPH + H+ (R04199, EC 1.17.1.8). Catalysed by 4-hydroxy-tetrahydrodipicolinate reductase: AXX16_4457.
3-Chloro-cis,cis-muconate <=> Protoanemonin. 3-Chloro-cis,cis-muconate <=> Protoanemonin + Hydrochloric acid + CO2 (R05390, EC 5.5.1.1). Catalysed by muconate cycloisomerase: AXX16_2226.
Protoanemonin <=> cis-Acetylacrylate. Protoanemonin + H2O <=> cis-Acetylacrylate (R05510, EC 3.1.1.45). Catalysed by carboxymethylenebutenolidase: AXX16_0307.
2,3,4,5-Tetrahydrodipicolinate <=> N-Succinyl-2-L-amino-6-oxoheptanedioate. Succinyl-CoA + 2,3,4,5-Tetrahydrodipicolinate + H2O <=> CoA + N-Succinyl-2-L-amino-6-oxoheptanedioate (R04365, EC 2.3.1.117). Catalysed by 2,3,4,5-tetrahydropyridine-2,6-dicarboxylate N-succinyltransferase: AXX16_1543.
N-Succinyl-LL-2,6-diaminoheptanedioate <=> N-Succinyl-2-L-amino-6-oxoheptanedioate. N-Succinyl-LL-2,6-diaminoheptanedioate + 2-Oxoglutarate <=> N-Succinyl-2-L-amino-6-oxoheptanedioate + L-Glutamate (R04475, EC 2.6.1.17). Catalysed by acetylornithine/N-succinyldiaminopimelate aminotransferase: AXX16_0832.
(1E,3E)-4-Hydroxybuta-1,3-diene-1,2,4-tricarboxylate <=> (1E)-4-Oxobut-1-ene-1,2,4-tricarboxylate. (1E)-4-Oxobut-1-ene-1,2,4-tricarboxylate <=> (1E,3E)-4-Hydroxybuta-1,3-diene-1,2,4-tricarboxylate (R07839, EC 5.3.2.8). Catalysed by 4-oxalomesaconate tautomerase: AXX16_3212.
cis-4-Carboxymethylenebut-2-en-4-olide <=> 2-Maleylacetate. cis-4-Carboxymethylenebut-2-en-4-olide + H2O <=> 2-Maleylacetate (R03893, EC 3.1.1.45). Catalysed by carboxymethylenebutenolidase: AXX16_0307.
4-Methylmuconolactone <=> 3-Methyl-cis,cis-hexadienedioate (R05300, EC 5.5.1.1). Catalysed by muconate cycloisomerase: AXX16_2226.
trans-3-Chloro-2-propene-1-ol <=> trans-3-Chloroallyl aldehyde. trans-3-Chloro-2-propene-1-ol + NAD+ <=> trans-3-Chloroallyl aldehyde + NADH + H+ (R05233, EC 1.1.1.1). Catalysed by S-(hydroxymethyl)glutathione dehydrogenase / alcohol dehydrogenase: AXX16_3631; acetaldehyde dehydrogenase / alcohol dehydrogenase: AXX16_0496, AXX16_2677; alcohol dehydrogenase, propanol-preferring: AXX16_0930, AXX16_1282; alcohol dehydrogenase: AXX16_1664.
cis-3-Chloro-2-propene-1-ol <=> cis-3-Chloroallyl aldehyde. cis-3-Chloro-2-propene-1-ol + NAD+ <=> cis-3-Chloroallyl aldehyde + NADH + H+ (R05234, EC 1.1.1.1). Catalysed by S-(hydroxymethyl)glutathione dehydrogenase / alcohol dehydrogenase: AXX16_3631; acetaldehyde dehydrogenase / alcohol dehydrogenase: AXX16_0496, AXX16_2677; alcohol dehydrogenase, propanol-preferring: AXX16_0930, AXX16_1282; alcohol dehydrogenase: AXX16_1664.
Phenylacetaldehyde <=> Phenylacetic acid. Phenylacetaldehyde + NAD+ + H2O <=> Phenylacetic acid + NADH + H+ (R02536, EC 1.2.1.39). Catalysed by phenylacetaldehyde dehydrogenase: AXX16_4166.
Benzoylacetyl-CoA <=> Benzoyl-CoA. Benzoylacetyl-CoA + CoA <=> Benzoyl-CoA + Acetyl-CoA (R05506, EC 2.3.1.16). Catalysed by acetyl-CoA acyltransferase: AXX16_0290, AXX16_1905.
Phenylpropanoate <=> cis-3-(Carboxy-ethyl)-3,5-cyclo-hexadiene-1,2-diol. Phenylpropanoate + Oxygen + NADH + H+ <=> cis-3-(Carboxy-ethyl)-3,5-cyclo-hexadiene-1,2-diol + NAD+ (R06782, EC 1.14.12.19). Catalysed by 3-phenylpropionate/trans-cinnamate dioxygenase ferredoxin reductase component: AXX16_1401.
4-Chlorocatechol <=> 3-Chloro-cis,cis-muconate. 4-Chlorocatechol + Oxygen <=> 3-Chloro-cis,cis-muconate (R04258, EC 1.13.11.1). Catalysed by catechol 1,2-dioxygenase: AXX16_2223.
cis-2-Chloro-4-carboxymethylenebut-2-en-1,4-olide <=> 2-Chloromaleylacetate. cis-2-Chloro-4-carboxymethylenebut-2-en-1,4-olide + H2O <=> 2-Chloromaleylacetate (R05511, EC 3.1.1.45). Catalysed by carboxymethylenebutenolidase: AXX16_0307.
trans-4-Carboxymethylenebut-2-en-4-olide <=> 2-Maleylacetate. trans-4-Carboxymethylenebut-2-en-4-olide + H2O <=> 2-Maleylacetate (R06838, EC 3.1.1.45). Catalysed by carboxymethylenebutenolidase: AXX16_0307.
Urea-1-carboxylate <=> CO2. Urea-1-carboxylate + H2O <=> 2 CO2 + 2 Ammonia (R00005, EC 3.5.1.54). Catalysed by allophanate hydrolase: AXX16_3764.
D-Mannonate <=> 2-Dehydro-3-deoxy-D-gluconate. D-Mannonate <=> 2-Dehydro-3-deoxy-D-gluconate + H2O (R05606, EC 4.2.1.8). Catalysed by mannonate dehydratase: AXX16_2087; mannonate dehydratase: AXX16_1749.
2,5-Dichloro-carboxymethylenebut-2-en-4-olide <=> 2,5-Dichloro-4-oxohex-2-enedioate. 2,5-Dichloro-carboxymethylenebut-2-en-4-olide + H2O <=> 2,5-Dichloro-4-oxohex-2-enedioate (R06835, EC 3.1.1.45). Catalysed by carboxymethylenebutenolidase: AXX16_0307.
1-Hydroxymethylnaphthalene <=> 1-Naphthaldehyde. 1-Hydroxymethylnaphthalene + NAD+ <=> 1-Naphthaldehyde + NADH + H+ (R06917, EC 1.1.1.1). Catalysed by S-(hydroxymethyl)glutathione dehydrogenase / alcohol dehydrogenase: AXX16_3631; acetaldehyde dehydrogenase / alcohol dehydrogenase: AXX16_0496, AXX16_2677; alcohol dehydrogenase, propanol-preferring: AXX16_0930, AXX16_1282; alcohol dehydrogenase: AXX16_1664.
(2-Naphthyl)methanol <=> 2-Naphthaldehyde. (2-Naphthyl)methanol + NAD+ <=> 2-Naphthaldehyde + NADH + H+ (R06927, EC 1.1.1.1). Catalysed by S-(hydroxymethyl)glutathione dehydrogenase / alcohol dehydrogenase: AXX16_3631; acetaldehyde dehydrogenase / alcohol dehydrogenase: AXX16_0496, AXX16_2677; alcohol dehydrogenase, propanol-preferring: AXX16_0930, AXX16_1282; alcohol dehydrogenase: AXX16_1664.
Trinitrotoluene <=> 4-Hydroxylamino-2,6-dinitrotoluene. Trinitrotoluene + 2 NADPH + 2 H+ <=> 4-Hydroxylamino-2,6-dinitrotoluene + 2 NADP+ + H2O (R08014, EC 1.-.-.-). Catalysed by N-ethylmaleimide reductase: AXX16_3074.
Trinitrotoluene <=> 4-Hydroxylamino-2,6-dinitrotoluene. Trinitrotoluene + 2 NADH + 2 H+ <=> 4-Hydroxylamino-2,6-dinitrotoluene + 2 NAD+ + H2O (R08017, EC 1.-.-.-). Catalysed by N-ethylmaleimide reductase: AXX16_3074.
Trinitrotoluene <=> 2-Hydroxylamino-4,6-dinitrotoluene. Trinitrotoluene + 2 NADH + 2 H+ <=> 2-Hydroxylamino-4,6-dinitrotoluene + 2 NAD+ + H2O (R08042, EC 1.-.-.-). Catalysed by N-ethylmaleimide reductase: AXX16_3074.
2-Fluorobenzoate <=> 2-Fluorocyclohexadiene-cis,cis-1,2-diol-1-carboxylate. 2-Fluorobenzoate + NADH + H+ + Oxygen <=> 2-Fluorocyclohexadiene-cis,cis-1,2-diol-1-carboxylate + NAD+ (R08100, EC 1.14.12.10). Catalysed by benzoate/toluate 1,2-dioxygenase subunit alpha: AXX16_2222; benzoate/toluate 1,2-dioxygenase subunit beta: AXX16_2221; benzoate/toluate 1,2-dioxygenase reductase component: AXX16_2220.
2-Fluorobenzoate <=> 6-Fluorocyclohexadiene-cis,cis-1,2-diol-1-carboxylate. 2-Fluorobenzoate + NADH + H+ + Oxygen <=> 6-Fluorocyclohexadiene-cis,cis-1,2-diol-1-carboxylate + NAD+ (R08101, EC 1.14.12.10). Catalysed by benzoate/toluate 1,2-dioxygenase subunit alpha: AXX16_2222; benzoate/toluate 1,2-dioxygenase subunit beta: AXX16_2221; benzoate/toluate 1,2-dioxygenase reductase component: AXX16_2220.
3-Fluorocatechol <=> 2-Fluoro-cis,cis-muconate. 3-Fluorocatechol + Oxygen <=> 2-Fluoro-cis,cis-muconate (R08114, EC 1.13.11.1). Catalysed by catechol 1,2-dioxygenase: AXX16_2223.
5-Fluoromuconolactone <=> 2-Maleylacetate. 5-Fluoromuconolactone + H2O <=> 2-Maleylacetate + Hydrofluoric acid (R08120, EC 3.1.1.45). Catalysed by carboxymethylenebutenolidase: AXX16_0307.
4-Fluorocatechol <=> 3-Fluoro-cis,cis-muconate. 4-Fluorocatechol + Oxygen <=> 3-Fluoro-cis,cis-muconate (R08115, EC 1.13.11.1). Catalysed by catechol 1,2-dioxygenase: AXX16_2223.
3-Fluoro-cis,cis-muconate <=> 4-Fluoromuconolactone (R08116, EC 5.5.1.1). Catalysed by muconate cycloisomerase: AXX16_2226.
4-Fluoromuconolactone <=> 2-Maleylacetate. 4-Fluoromuconolactone + H2O <=> 2-Maleylacetate + Hydrofluoric acid (R08121, EC 3.1.1.45). Catalysed by carboxymethylenebutenolidase: AXX16_0307.
3-Fluorobenzoate <=> 3-Fluorocyclohexadiene-cis,cis-1,2-diol-1-carboxylate. 3-Fluorobenzoate + NADH + Oxygen + H+ <=> 3-Fluorocyclohexadiene-cis,cis-1,2-diol-1-carboxylate + NAD+ (R08108, EC 1.14.12.10). Catalysed by benzoate/toluate 1,2-dioxygenase subunit alpha: AXX16_2222; benzoate/toluate 1,2-dioxygenase subunit beta: AXX16_2221; benzoate/toluate 1,2-dioxygenase reductase component: AXX16_2220.
3-Fluorocyclohexadiene-cis,cis-1,2-diol-1-carboxylate <=> 3-Fluorocatechol. 3-Fluorocyclohexadiene-cis,cis-1,2-diol-1-carboxylate + NAD+ <=> 3-Fluorocatechol + NADH + CO2 + H+ (R08111, EC 1.3.1.25). Catalysed by dihydroxycyclohexadiene carboxylate dehydrogenase: AXX16_2219.
3-Fluorobenzoate <=> 5-Fluorocyclohexadiene-cis,cis-1,2-diol-1-carboxylate. 3-Fluorobenzoate + NADH + H+ + Oxygen <=> 5-Fluorocyclohexadiene-cis,cis-1,2-diol-1-carboxylate + NAD+ (R08109, EC 1.14.12.10). Catalysed by benzoate/toluate 1,2-dioxygenase subunit alpha: AXX16_2222; benzoate/toluate 1,2-dioxygenase subunit beta: AXX16_2221; benzoate/toluate 1,2-dioxygenase reductase component: AXX16_2220.
5-Fluorocyclohexadiene-cis,cis-1,2-diol-1-carboxylate <=> 4-Fluorocatechol. 5-Fluorocyclohexadiene-cis,cis-1,2-diol-1-carboxylate + NAD+ <=> 4-Fluorocatechol + NADH + CO2 + H+ (R08112, EC 1.3.1.25). Catalysed by dihydroxycyclohexadiene carboxylate dehydrogenase: AXX16_2219.
4-Fluorobenzoate <=> 4-Fluorocyclohexadiene-cis,cis-1,2-diol-1-carboxylate. 4-Fluorobenzoate + NADH + H+ + Oxygen <=> 4-Fluorocyclohexadiene-cis,cis-1,2-diol-1-carboxylate + NAD+ (R08110, EC 1.14.12.10). Catalysed by benzoate/toluate 1,2-dioxygenase subunit alpha: AXX16_2222; benzoate/toluate 1,2-dioxygenase subunit beta: AXX16_2221; benzoate/toluate 1,2-dioxygenase reductase component: AXX16_2220.
4-Fluorocyclohexadiene-cis,cis-1,2-diol-1-carboxylate <=> 4-Fluorocatechol. 4-Fluorocyclohexadiene-cis,cis-1,2-diol-1-carboxylate + NAD+ <=> 4-Fluorocatechol + NADH + CO2 + H+ (R08113, EC 1.3.1.25). Catalysed by dihydroxycyclohexadiene carboxylate dehydrogenase: AXX16_2219.
L-Fucono-1,5-lactone <=> L-Fuconate. L-Fucono-1,5-lactone + H2O <=> L-Fuconate (R10689, EC 3.1.1.120). Catalysed by L-fucono-1,5-lactonase: AXX16_4522.
L-Fuconate <=> 2-Dehydro-3-deoxy-L-fuconate. L-Fuconate <=> 2-Dehydro-3-deoxy-L-fuconate + H2O (R03688, EC 4.2.1.68). Catalysed by L-fuconate dehydratase: AXX16_4523.
2-Dehydro-3-deoxy-L-fuconate <=> 2,4-Diketo-3-deoxy-L-fuconate. 2-Dehydro-3-deoxy-L-fuconate + NAD+ <=> 2,4-Diketo-3-deoxy-L-fuconate + NADH + H+ (R10690, EC 1.1.1.434). Catalysed by 2-dehydro-3-deoxy-L-fuconate 4-dehydrogenase: AXX16_4525.
Tetrachlorocatechol <=> Tetrachloro-cis,cis-muconate. Tetrachlorocatechol + Oxygen <=> Tetrachloro-cis,cis-muconate (R09134, EC 1.13.11.1). Catalysed by catechol 1,2-dioxygenase: AXX16_2223.
2,3,5-Trichlorodienelactone <=> 2,3,5-Trichloromaleylacetate. 2,3,5-Trichlorodienelactone + H2O <=> 2,3,5-Trichloromaleylacetate (R09136, EC 3.1.1.45). Catalysed by carboxymethylenebutenolidase: AXX16_0307.
3-Chloro-2-methyldienelactone <=> 3-Chloro-2-methylmaleylacetate. 3-Chloro-2-methyldienelactone + H2O <=> 3-Chloro-2-methylmaleylacetate (R09220, EC 3.1.1.45). Catalysed by carboxymethylenebutenolidase: AXX16_0307.
2-Chloro-5-methyl-cis-dienelactone <=> 2-Chloro-5-methylmaleylacetate. 2-Chloro-5-methyl-cis-dienelactone + H2O <=> 2-Chloro-5-methylmaleylacetate (R09222, EC 3.1.1.45). Catalysed by carboxymethylenebutenolidase: AXX16_0307.
Gallate <=> 1,2,3-Trihydroxybenzene. Gallate <=> 1,2,3-Trihydroxybenzene + CO2 (R03247, EC 4.1.1.59). Catalysed by gallate decarboxylase subunit C: AXX16_1885.
Gallate <=> (1E)-4-Oxobut-1-ene-1,2,4-tricarboxylate. Gallate + Oxygen <=> (1E)-4-Oxobut-1-ene-1,2,4-tricarboxylate (R09565, EC 1.13.11.57). Catalysed by gallate dioxygenase: AXX16_3206.
Ethanol <=> Acetaldehyde. Ethanol + Ubiquinone <=> Acetaldehyde + Ubiquinol (R09479, EC 1.1.5.5). Catalysed by alcohol dehydrogenase (quinone), cytochrome c subunit: AXX16_2551, AXX16_3163.
(R)-Lactate <=> Methylglyoxal. (R)-Lactate <=> Methylglyoxal + H2O (R09796, EC 4.2.1.130). Catalysed by D-lactate dehydratase / protein deglycase: AXX16_2303.
1D-chiro-Inositol <=> 1-Keto-D-chiro-inositol. 1D-chiro-Inositol + NAD+ <=> 1-Keto-D-chiro-inositol + NADH + H+ (R09951, EC 1.1.1.369). Catalysed by myo-inositol 2-dehydrogenase / D-chiro-inositol 1-dehydrogenase: AXX16_0761, AXX16_2801.
1-Keto-D-chiro-inositol <=> 2,4,6/3,5-Pentahydroxycyclohexanone (R09952, EC 5.3.99.11). Catalysed by 2-keto-myo-inositol isomerase: AXX16_0753.
Methanesulfonic acid <=> Sulfite. Methanesulfonic acid + Reduced FMN + Oxygen <=> FMN + Sulfite + H2O + Formaldehyde (R10206, EC 1.14.14.34, 1.14.14.5). Catalysed by FMN reductase: AXX16_3452; alkanesulfonate monooxygenase: AXX16_1270, AXX16_3454.
Oxamate <=> Ammonia + Oxalate. Oxamate + H2O <=> Oxalate + Ammonia (R11617, EC 3.5.1.126). Catalysed by oxamate amidohydrolase: AXX16_3410.
beta-L-Fucopyranose <=> L-Fucono-1,5-lactone. beta-L-Fucopyranose + NADP+ <=> L-Fucono-1,5-lactone + NADPH + H+ (R13105, EC 1.1.1.435). Catalysed by L-fucose dehydrogenase: AXX16_4521.
3,24-Dioxocholest-4-en-26-oyl-CoA <=> 3-Oxochol-4-en-24-oyl-CoA. 3,24-Dioxocholest-4-en-26-oyl-CoA + CoA <=> 3-Oxochol-4-en-24-oyl-CoA + Propanoyl-CoA (R13467, EC 2.3.1.16). Catalysed by acetyl-CoA acyltransferase: AXX16_0290, AXX16_1905.
3,22-Dioxochol-4-en-24-oyl-CoA <=> 3-Oxopregnene-20-carboxyl-CoA. 3,22-Dioxochol-4-en-24-oyl-CoA + CoA <=> 3-Oxopregnene-20-carboxyl-CoA + Acetyl-CoA (R13471, EC 2.3.1.16). Catalysed by acetyl-CoA acyltransferase: AXX16_0290, AXX16_1905.
3-[(3aS,4S,5R,7aS)-5-Hydroxy-7a-methyl-1-oxooctahydro-1H-inden-4-yl]-3-oxopropanoyl-CoA <=> (3aS,4S,5R,7aS)-5-Hydroxy-7a-methyl-1-oxooctahydro-1H-indene-4-carboxyl-CoA + Acetyl-CoA. 3-[(3aS,4S,5R,7aS)-5-Hydroxy-7a-methyl-1-oxooctahydro-1H-inden-4-yl]-3-oxopropanoyl-CoA + CoA <=> (3aS,4S,5R,7aS)-5-Hydroxy-7a-methyl-1-oxooctahydro-1H-indene-4-carboxyl-CoA + Acetyl-CoA (R13479, EC 2.3.1.16). Catalysed by acetyl-CoA acyltransferase: AXX16_0290, AXX16_1905.
9-Carboxy-6-methyl-3,7-dioxononanoyl-CoA <=> 7-Carboxy-4-methyl-5-oxoheptanoyl-CoA. 9-Carboxy-6-methyl-3,7-dioxononanoyl-CoA + CoA <=> 7-Carboxy-4-methyl-5-oxoheptanoyl-CoA + Acetyl-CoA (R13483, EC 2.3.1.16). Catalysed by acetyl-CoA acyltransferase: AXX16_0290, AXX16_1905.
Guanidine <=> Carboxyguanidine. ATP + Guanidine + HCO3- <=> ADP + Orthophosphate + Carboxyguanidine (R13626, EC 6.3.4.26). Catalysed by urea/guanidine carboxylase: AXX16_3763.

Other genes on the map:
AXX16_3179: 4-deoxy-L-threo-5-hexosulose-uronate ketol-isomerase [K01815; EC 5.3.1.17]
AXX16_2978: L-fucose mutarotase [K02431; EC 5.1.3.29]
AXX16_2092: Cytochrome c-type protein TorY [K03532]
AXX16_1689: Ferredoxin, 2Fe-2S [K04755]
AXX16_2535: Pectin degradation protein KdgF [K26933; EC 4.2.99.25]

Modules complete in this genome:
Pentose phosphate pathway, oxidative phase, glucose-6P => ribulose-5P (M00006)
Pentose phosphate pathway, non-oxidative phase, fructose-6P => ribose-5P (M00007)
Entner-Doudoroff pathway, glucose-6P => glyceraldehyde-3P + pyruvate (M00008)
Assimilatory sulfate reduction, sulfate => H2S (M00176)
Homoprotocatechuate degradation, homoprotocatechuate => 2-oxohept-3-enedioate (M00533)
Assimilatory nitrate reduction, nitrate => ammonia (M00531)
Dissimilatory nitrate reduction, nitrate => ammonia (M00530)
Benzoate degradation, benzoate => catechol / methylbenzoate => methylcatechol (M00551)
Catechol ortho-cleavage, catechol => 3-oxoadipate (M00568)
Phosphate acetyltransferase-acetate kinase pathway, acetyl-CoA => acetate (M00579)
CAM (Crassulacean acid metabolism), dark (M00168)
Ectoine degradation, ectoine => aspartate (M00919)
